One subsystem of AGORA2 Prevotella buccalis ATCC 35310, a genome-scale metabolic model of Prevotella buccalis ATCC 35310, version 2.01: 5 reactions and 2 genes.
Reactions are grouped by the subsystem they have in other AGORA2 strains.

reaction | equation | compartment | EC | gene rule | PMID
a-galactosidase (stachyose) | Water + Stachyose ⇌ D-Galactose + Raffinose | cytoplasm | 3.2.1.22 | HMPREF0650_RS09205 | -
Raffinose galactohydrolase | Water + Raffinose → D-Galactose + Sucrose | cytoplasm | 3.2.1.22 | HMPREF0650_RS09205 | -
sucrose hydrolyzing enzyme | Water + Sucrose → D-Fructose + D-glucose | cytoplasm | 3.2.1.26 | - | -
raffinose hydrolyzing enzyme | Water + Raffinose → D-Fructose + Melibiose | cytoplasm | 3.2.1.26 | HMPREF0650_RS11870 | -
a-galactosidase (melibiose) | Water + Melibiose → D-Galactose + D-glucose | cytoplasm | 3.2.1.22 | HMPREF0650_RS09205 | -

Subsystem: Plant polysaccharide degradation